A KEGG organism pathway
Organism: Pseudoalteromonas sp. JSTW (Prokaryotes > Bacteria > other Gammaproteobacteria > Pseudoalteromonas)
Genes are placed on KEGG's reference pathway by orthology. The organism may not use every step.
Only part of this genome's gene assignments is listed here.

## Reactions
  Propenoyl-CoA <=> 3-Hydroxypropionyl-CoA. 3-Hydroxypropionyl-CoA <=> Propenoyl-CoA + H2O (R03045, EC 4.2.1.17). Catalysed by 3-hydroxyacyl-CoA dehydrogenase / enoyl-CoA hydratase / 3-hydroxybutyryl-CoA epimerase: fadJ (GZH31_04860); 3-hydroxyacyl-CoA dehydrogenase / enoyl-CoA hydratase / 3-hydroxybutyryl-CoA epimerase / enoyl-CoA isomerase: fadB (GZH31_00050).

Name of this pathway: beta-Alanine metabolism - Pseudoalteromonas sp. JSTW
KEGG pathway psjs00410
Class: Metabolism > Metabolism of other amino acids
